Synthesis and degradation of ketone bodies in Gardnerella vaginalis (strain ATCC 14019 / 317)
Subsystem of Path2Models BMID000000141481, a genome-scale metabolic model of Gardnerella vaginalis (strain ATCC 14019 / 317). It holds 3 reactions and 2 genes.
The model assigns no subsystems; reactions are grouped by the KEGG pathway of their KEGG reaction, so a group may be only a fragment of its pathway. Arrows are two-way because the pipeline did not curate directions.

1. Acetyl-CoA:acetyl-CoA C-acetyltransferase, EC 2.3.1.16, 2.3.1.9
   CoA + acetoacetyl-CoA(4-) ⇌ 2 acetyl-CoA(4-)  (intracellular)
   Genes: HMPREF0421_21107

2. acetyl-CoA:acetoacetyl-CoA C-acetyltransferase (thioester-hydrolysing, carboxymethyl-forming), EC 2.3.3.10, 4.1.3.5
   H(+) + CoA + (3S)-3-hydroxy-3-methylglutaryl-CoA(5-) ⇌ acetoacetyl-CoA(4-) + H2O + acetyl-CoA(4-)  (intracellular)
   Genes: HMPREF0421_21109

3. (S)-3-hydroxy-3-methylglutaryl-CoA acetoacetate-lyase (acetyl-CoA-forming), EC 4.1.3.4
   acetoacetate + acetyl-CoA(4-) ⇌ (3S)-3-hydroxy-3-methylglutaryl-CoA(5-)  (intracellular)